Pathway: Fatty acid metabolism - Shimwellia blattae
KEGG pathway ebt01212
Organism: Shimwellia blattae (Prokaryotes > Bacteria > Enterobacteria > Shimwellia)
Projected from a reference pathway through KEGG orthologs, so not all of it need apply to this organism.
Class: Pathway map

## Fatty acid biosynthesis, elongation (module M00083, complete in this genome)
1. Acetyl-[acyl-carrier protein] + Malonyl-[acyl-carrier protein] => Acetoacetyl-[acp]. Acetyl-[acyl-carrier protein] + Malonyl-[acyl-carrier protein] <=> Acetoacetyl-[acp] + CO2 + Acyl-carrier protein (R04355, EC 2.3.1.179, 2.3.1.41). Catalysed by 3-oxoacyl-[acyl-carrier-protein] synthase I: fabB (EBL_c12240); 3-oxoacyl-[acyl-carrier-protein] synthase II: fabF (EBL_c24050).
2. Acetoacetyl-[acp] => (3R)-3-Hydroxybutanoyl-[acyl-carrier protein]. (3R)-3-Hydroxybutanoyl-[acyl-carrier protein] + NADP+ <=> Acetoacetyl-[acp] + NADPH + H+ (R04533, EC 1.1.1.100). Catalysed by 3-oxoacyl-[acyl-carrier protein] reductase: fabG (EBL_c24070), EBL_c31000.
3. (3R)-3-Hydroxybutanoyl-[acyl-carrier protein] => But-2-enoyl-[acyl-carrier protein]. (3R)-3-Hydroxybutanoyl-[acyl-carrier protein] <=> But-2-enoyl-[acyl-carrier protein] + H2O (R04428, EC 4.2.1.59). Catalysed by 3-hydroxyacyl-[acyl-carrier protein] dehydratase / trans-2-decenoyl-[acyl-carrier protein] isomerase: fabA (EBL_c24790); 3-hydroxyacyl-[acyl-carrier-protein] dehydratase: fabZ (EBL_c31850).
4. But-2-enoyl-[acyl-carrier protein] => Butyryl-[acp]. Butyryl-[acp] + NAD+ <=> But-2-enoyl-[acyl-carrier protein] + NADH + H+ (R04429, EC 1.3.1.9). Catalysed by enoyl-[acyl-carrier protein] reductase I: EBL_c16400. Alternatively: Butyryl-[acp] + NADP+ <=> But-2-enoyl-[acyl-carrier protein] + NADPH + H+ (R04430, EC 1.3.1.10). Catalysed by enoyl-[acyl-carrier protein] reductase I: EBL_c16400.
5. Butyryl-[acp] + Malonyl-[acyl-carrier protein] => 3-Oxohexanoyl-[acp]. Butyryl-[acp] + Malonyl-[acyl-carrier protein] <=> 3-Oxohexanoyl-[acp] + CO2 + Acyl-carrier protein (R04952, EC 2.3.1.179, 2.3.1.41). Catalysed by 3-oxoacyl-[acyl-carrier-protein] synthase I: fabB; 3-oxoacyl-[acyl-carrier-protein] synthase II: fabF.
6. 3-Oxohexanoyl-[acp] => (3R)-3-Hydroxyhexanoyl-[acyl-carrier protein]. (3R)-3-Hydroxyhexanoyl-[acyl-carrier protein] + NADP+ <=> 3-Oxohexanoyl-[acp] + NADPH + H+ (R04953, EC 1.1.1.100). Catalysed by 3-oxoacyl-[acyl-carrier protein] reductase: fabG, EBL_c31000.
7. (3R)-3-Hydroxyhexanoyl-[acyl-carrier protein] => trans-Hex-2-enoyl-[acp]. (3R)-3-Hydroxyhexanoyl-[acyl-carrier protein] <=> trans-Hex-2-enoyl-[acp] + H2O (R04954, EC 4.2.1.59). Catalysed by 3-hydroxyacyl-[acyl-carrier protein] dehydratase / trans-2-decenoyl-[acyl-carrier protein] isomerase: fabA; 3-hydroxyacyl-[acyl-carrier-protein] dehydratase: fabZ.
8. trans-Hex-2-enoyl-[acp] => Hexanoyl-[acp]. Hexanoyl-[acp] + NAD+ <=> trans-Hex-2-enoyl-[acp] + NADH + H+ (R04955, EC 1.3.1.9). Catalysed by enoyl-[acyl-carrier protein] reductase I: EBL_c16400. Alternatively: Hexanoyl-[acp] + NADP+ <=> trans-Hex-2-enoyl-[acp] + NADPH + H+ (R04956, EC 1.3.1.10). Catalysed by enoyl-[acyl-carrier protein] reductase I: EBL_c16400.
9. Hexanoyl-[acp] + Malonyl-[acyl-carrier protein] => 3-Oxooctanoyl-[acp]. Hexanoyl-[acp] + Malonyl-[acyl-carrier protein] <=> 3-Oxooctanoyl-[acp] + CO2 + Acyl-carrier protein (R04957, EC 2.3.1.179, 2.3.1.41). Catalysed by 3-oxoacyl-[acyl-carrier-protein] synthase I: fabB; 3-oxoacyl-[acyl-carrier-protein] synthase II: fabF.
10. 3-Oxooctanoyl-[acp] => (3R)-3-Hydroxyoctanoyl-[acyl-carrier protein]. (3R)-3-Hydroxyoctanoyl-[acyl-carrier protein] + NADP+ <=> 3-Oxooctanoyl-[acp] + NADPH + H+ (R04536, EC 1.1.1.100). Catalysed by 3-oxoacyl-[acyl-carrier protein] reductase: fabG, EBL_c31000.
11. (3R)-3-Hydroxyoctanoyl-[acyl-carrier protein] => trans-Oct-2-enoyl-[acp]. (3R)-3-Hydroxyoctanoyl-[acyl-carrier protein] <=> trans-Oct-2-enoyl-[acp] + H2O (R04537, EC 4.2.1.59). Catalysed by 3-hydroxyacyl-[acyl-carrier protein] dehydratase / trans-2-decenoyl-[acyl-carrier protein] isomerase: fabA; 3-hydroxyacyl-[acyl-carrier-protein] dehydratase: fabZ.
12. trans-Oct-2-enoyl-[acp] => Octanoyl-[acp]. Octanoyl-[acp] + NAD+ <=> trans-Oct-2-enoyl-[acp] + NADH + H+ (R04958, EC 1.3.1.9). Catalysed by enoyl-[acyl-carrier protein] reductase I: EBL_c16400. Alternatively: Octanoyl-[acp] + NADP+ <=> trans-Oct-2-enoyl-[acp] + NADPH + H+ (R04959, EC 1.3.1.10). Catalysed by enoyl-[acyl-carrier protein] reductase I: EBL_c16400.
13. Octanoyl-[acp] + Malonyl-[acyl-carrier protein] => 3-Oxodecanoyl-[acp]. Octanoyl-[acp] + Malonyl-[acyl-carrier protein] <=> 3-Oxodecanoyl-[acp] + CO2 + Acyl-carrier protein (R04960, EC 2.3.1.179, 2.3.1.41). Catalysed by 3-oxoacyl-[acyl-carrier-protein] synthase I: fabB; 3-oxoacyl-[acyl-carrier-protein] synthase II: fabF.
14. 3-Oxodecanoyl-[acp] => (3R)-3-Hydroxydecanoyl-[acyl-carrier protein]. (3R)-3-Hydroxydecanoyl-[acyl-carrier protein] + NADP+ <=> 3-Oxodecanoyl-[acp] + NADPH (R04534, EC 1.1.1.100). Catalysed by 3-oxoacyl-[acyl-carrier protein] reductase: fabG, EBL_c31000.
15. (3R)-3-Hydroxydecanoyl-[acyl-carrier protein] => trans-Dec-2-enoyl-[acp]. (3R)-3-Hydroxydecanoyl-[acyl-carrier protein] <=> trans-Dec-2-enoyl-[acp] + H2O (R04535, EC 4.2.1.59). Catalysed by 3-hydroxyacyl-[acyl-carrier protein] dehydratase / trans-2-decenoyl-[acyl-carrier protein] isomerase: fabA; 3-hydroxyacyl-[acyl-carrier-protein] dehydratase: fabZ.
16. trans-Dec-2-enoyl-[acp] => Decanoyl-[acp]. Decanoyl-[acp] + NAD+ <=> trans-Dec-2-enoyl-[acp] + NADH + H+ (R04961, EC 1.3.1.9). Catalysed by enoyl-[acyl-carrier protein] reductase I: EBL_c16400. Alternatively: Decanoyl-[acp] + NADP+ <=> trans-Dec-2-enoyl-[acp] + NADPH + H+ (R04962, EC 1.3.1.10). Catalysed by enoyl-[acyl-carrier protein] reductase I: EBL_c16400.
17. Decanoyl-[acp] + Malonyl-[acyl-carrier protein] => 3-Oxododecanoyl-[acp]. Decanoyl-[acp] + Malonyl-[acyl-carrier protein] <=> 3-Oxododecanoyl-[acp] + CO2 + Acyl-carrier protein (R04963, EC 2.3.1.179, 2.3.1.41). Catalysed by 3-oxoacyl-[acyl-carrier-protein] synthase I: fabB; 3-oxoacyl-[acyl-carrier-protein] synthase II: fabF.
18. 3-Oxododecanoyl-[acp] => (3R)-3-Hydroxydodecanoyl-[acyl-carrier protein]. (3R)-3-Hydroxydodecanoyl-[acyl-carrier protein] + NADP+ <=> 3-Oxododecanoyl-[acp] + NADPH + H+ (R04964, EC 1.1.1.100). Catalysed by 3-oxoacyl-[acyl-carrier protein] reductase: fabG, EBL_c31000.
19. (3R)-3-Hydroxydodecanoyl-[acyl-carrier protein] => trans-Dodec-2-enoyl-[acp]. (3R)-3-Hydroxydodecanoyl-[acyl-carrier protein] <=> trans-Dodec-2-enoyl-[acp] + H2O (R04965, EC 4.2.1.59). Catalysed by 3-hydroxyacyl-[acyl-carrier protein] dehydratase / trans-2-decenoyl-[acyl-carrier protein] isomerase: fabA; 3-hydroxyacyl-[acyl-carrier-protein] dehydratase: fabZ.
20. trans-Dodec-2-enoyl-[acp] => Dodecanoyl-[acyl-carrier protein]. Dodecanoyl-[acyl-carrier protein] + NAD+ <=> trans-Dodec-2-enoyl-[acp] + NADH + H+ (R04724, EC 1.3.1.9). Catalysed by enoyl-[acyl-carrier protein] reductase I: EBL_c16400. Alternatively: Dodecanoyl-[acyl-carrier protein] + NADP+ <=> trans-Dodec-2-enoyl-[acp] + NADPH + H+ (R04725, EC 1.3.1.10). Catalysed by enoyl-[acyl-carrier protein] reductase I: EBL_c16400.
21. Dodecanoyl-[acyl-carrier protein] + Malonyl-[acyl-carrier protein] => 3-Oxotetradecanoyl-[acp]. Dodecanoyl-[acyl-carrier protein] + Malonyl-[acyl-carrier protein] <=> 3-Oxotetradecanoyl-[acp] + CO2 + Acyl-carrier protein (R04726, EC 2.3.1.179, 2.3.1.41). Catalysed by 3-oxoacyl-[acyl-carrier-protein] synthase I: fabB; 3-oxoacyl-[acyl-carrier-protein] synthase II: fabF.
22. 3-Oxotetradecanoyl-[acp] => (3R)-3-Hydroxytetradecanoyl-[acyl-carrier protein]. (3R)-3-Hydroxytetradecanoyl-[acyl-carrier protein] + NADP+ <=> 3-Oxotetradecanoyl-[acp] + NADPH + H+ (R04566, EC 1.1.1.100). Catalysed by 3-oxoacyl-[acyl-carrier protein] reductase: fabG, EBL_c31000.
23. (3R)-3-Hydroxytetradecanoyl-[acyl-carrier protein] => trans-Tetradec-2-enoyl-[acp]. (3R)-3-Hydroxytetradecanoyl-[acyl-carrier protein] <=> trans-Tetradec-2-enoyl-[acp] + H2O (R04568, EC 4.2.1.59). Catalysed by 3-hydroxyacyl-[acyl-carrier protein] dehydratase / trans-2-decenoyl-[acyl-carrier protein] isomerase: fabA; 3-hydroxyacyl-[acyl-carrier-protein] dehydratase: fabZ.
24. trans-Tetradec-2-enoyl-[acp] => Tetradecanoyl-[acp]. Tetradecanoyl-[acp] + NAD+ <=> trans-Tetradec-2-enoyl-[acp] + NADH + H+ (R04966, EC 1.3.1.9). Catalysed by enoyl-[acyl-carrier protein] reductase I: EBL_c16400. Alternatively: Tetradecanoyl-[acp] + NADP+ <=> trans-Tetradec-2-enoyl-[acp] + NADPH + H+ (R04967, EC 1.3.1.10). Catalysed by enoyl-[acyl-carrier protein] reductase I: EBL_c16400.
25. Tetradecanoyl-[acp] + Malonyl-[acyl-carrier protein] => 3-Oxohexadecanoyl-[acp]. Tetradecanoyl-[acp] + Malonyl-[acyl-carrier protein] <=> 3-Oxohexadecanoyl-[acp] + CO2 + Acyl-carrier protein (R04968, EC 2.3.1.179, 2.3.1.41). Catalysed by 3-oxoacyl-[acyl-carrier-protein] synthase I: fabB; 3-oxoacyl-[acyl-carrier-protein] synthase II: fabF.
26. 3-Oxohexadecanoyl-[acp] => (3R)-3-Hydroxypalmitoyl-[acyl-carrier protein]. (3R)-3-Hydroxypalmitoyl-[acyl-carrier protein] + NADP+ <=> 3-Oxohexadecanoyl-[acp] + NADPH + H+ (R04543, EC 1.1.1.100). Catalysed by 3-oxoacyl-[acyl-carrier protein] reductase: fabG, EBL_c31000.
27. (3R)-3-Hydroxypalmitoyl-[acyl-carrier protein] => trans-Hexadec-2-enoyl-[acp]. (3R)-3-Hydroxypalmitoyl-[acyl-carrier protein] <=> trans-Hexadec-2-enoyl-[acp] + H2O (R04544, EC 4.2.1.59). Catalysed by 3-hydroxyacyl-[acyl-carrier protein] dehydratase / trans-2-decenoyl-[acyl-carrier protein] isomerase: fabA; 3-hydroxyacyl-[acyl-carrier-protein] dehydratase: fabZ.
28. trans-Hexadec-2-enoyl-[acp] => Hexadecanoyl-[acp]. Hexadecanoyl-[acp] + NAD+ <=> trans-Hexadec-2-enoyl-[acp] + NADH + H+ (R04969, EC 1.3.1.9). Catalysed by enoyl-[acyl-carrier protein] reductase I: EBL_c16400. Alternatively: Hexadecanoyl-[acp] + NADP+ <=> trans-Hexadec-2-enoyl-[acp] + NADPH + H+ (R04970, EC 1.3.1.10). Catalysed by enoyl-[acyl-carrier protein] reductase I: EBL_c16400.

## beta-Oxidation (module M00087, complete in this genome)
1. Palmitoyl-CoA => trans-Hexadec-2-enoyl-CoA. Palmitoyl-CoA + FAD <=> trans-Hexadec-2-enoyl-CoA + FADH2 (R01279, EC 1.3.99.-). Catalysed by acyl-CoA dehydrogenase: fadE (EBL_c31350).
2. trans-Hexadec-2-enoyl-CoA <=> (S)-3-Hydroxyhexadecanoyl-CoA. (S)-3-Hydroxyhexadecanoyl-CoA <=> trans-Hexadec-2-enoyl-CoA + H2O (R04738, EC 4.2.1.17). Catalysed by enoyl-CoA hydratase: paaF (EBL_c16610); 3-hydroxyacyl-CoA dehydrogenase / enoyl-CoA hydratase / 3-hydroxybutyryl-CoA epimerase: fadJ (EBL_c12140); 3-hydroxyacyl-CoA dehydrogenase / enoyl-CoA hydratase / 3-hydroxybutyryl-CoA epimerase / enoyl-CoA isomerase: fadB (EBL_c37460).
3. (S)-3-Hydroxyhexadecanoyl-CoA <=> 3-Oxopalmitoyl-CoA. (S)-3-Hydroxyhexadecanoyl-CoA + NAD+ <=> 3-Oxopalmitoyl-CoA + NADH + H+ (R04737, EC 1.1.1.35). Catalysed by 3-hydroxyacyl-CoA dehydrogenase / enoyl-CoA hydratase / 3-hydroxybutyryl-CoA epimerase: fadJ; 3-hydroxyacyl-CoA dehydrogenase / enoyl-CoA hydratase / 3-hydroxybutyryl-CoA epimerase / enoyl-CoA isomerase: fadB.
4. 3-Oxopalmitoyl-CoA <=> Tetradecanoyl-CoA + Acetyl-CoA. Tetradecanoyl-CoA + Acetyl-CoA <=> CoA + 3-Oxopalmitoyl-CoA (R03991, EC 2.3.1.16). Catalysed by acetyl-CoA acyltransferase: fadI (EBL_c12130), fadA (EBL_c37470).
5. Tetradecanoyl-CoA => trans-Tetradec-2-enoyl-CoA. Tetradecanoyl-CoA + FAD <=> trans-Tetradec-2-enoyl-CoA + FADH2 (R03990, EC 1.3.99.-). Catalysed by acyl-CoA dehydrogenase: fadE.
6. trans-Tetradec-2-enoyl-CoA <=> (S)-3-Hydroxytetradecanoyl-CoA. (S)-3-Hydroxytetradecanoyl-CoA <=> trans-Tetradec-2-enoyl-CoA + H2O (R04740, EC 4.2.1.17). Catalysed by enoyl-CoA hydratase: paaF; 3-hydroxyacyl-CoA dehydrogenase / enoyl-CoA hydratase / 3-hydroxybutyryl-CoA epimerase: fadJ; 3-hydroxyacyl-CoA dehydrogenase / enoyl-CoA hydratase / 3-hydroxybutyryl-CoA epimerase / enoyl-CoA isomerase: fadB.
7. (S)-3-Hydroxytetradecanoyl-CoA <=> 3-Oxotetradecanoyl-CoA. (S)-3-Hydroxytetradecanoyl-CoA + NAD+ <=> 3-Oxotetradecanoyl-CoA + NADH (R04739, EC 1.1.1.35). Catalysed by 3-hydroxyacyl-CoA dehydrogenase / enoyl-CoA hydratase / 3-hydroxybutyryl-CoA epimerase: fadJ; 3-hydroxyacyl-CoA dehydrogenase / enoyl-CoA hydratase / 3-hydroxybutyryl-CoA epimerase / enoyl-CoA isomerase: fadB.
8. 3-Oxotetradecanoyl-CoA <=> Lauroyl-CoA + Acetyl-CoA. Lauroyl-CoA + Acetyl-CoA <=> CoA + 3-Oxotetradecanoyl-CoA (R03858, EC 2.3.1.16). Catalysed by acetyl-CoA acyltransferase: fadI, fadA.
9. Lauroyl-CoA => 2-trans-Dodecenoyl-CoA. Lauroyl-CoA + FAD <=> 2-trans-Dodecenoyl-CoA + FADH2 (R03857, EC 1.3.99.-). Catalysed by acyl-CoA dehydrogenase: fadE.
10. 2-trans-Dodecenoyl-CoA <=> (S)-3-Hydroxydodecanoyl-CoA. (S)-3-Hydroxydodecanoyl-CoA <=> 2-trans-Dodecenoyl-CoA + H2O (R04170, EC 4.2.1.17). Catalysed by enoyl-CoA hydratase: paaF; 3-hydroxyacyl-CoA dehydrogenase / enoyl-CoA hydratase / 3-hydroxybutyryl-CoA epimerase: fadJ; 3-hydroxyacyl-CoA dehydrogenase / enoyl-CoA hydratase / 3-hydroxybutyryl-CoA epimerase / enoyl-CoA isomerase: fadB.
11. (S)-3-Hydroxydodecanoyl-CoA <=> 3-Oxododecanoyl-CoA. (S)-3-Hydroxydodecanoyl-CoA + NAD+ <=> 3-Oxododecanoyl-CoA + NADH + H+ (R04741, EC 1.1.1.35). Catalysed by 3-hydroxyacyl-CoA dehydrogenase / enoyl-CoA hydratase / 3-hydroxybutyryl-CoA epimerase: fadJ; 3-hydroxyacyl-CoA dehydrogenase / enoyl-CoA hydratase / 3-hydroxybutyryl-CoA epimerase / enoyl-CoA isomerase: fadB.
12. 3-Oxododecanoyl-CoA <=> Decanoyl-CoA + Acetyl-CoA. Decanoyl-CoA + Acetyl-CoA <=> CoA + 3-Oxododecanoyl-CoA (R04742, EC 2.3.1.16). Catalysed by acetyl-CoA acyltransferase: fadI, fadA.
13. Decanoyl-CoA => trans-Dec-2-enoyl-CoA. Decanoyl-CoA + FAD <=> trans-Dec-2-enoyl-CoA + FADH2 (R04754, EC 1.3.99.-). Catalysed by acyl-CoA dehydrogenase: fadE.
14. trans-Dec-2-enoyl-CoA <=> (S)-Hydroxydecanoyl-CoA. (S)-Hydroxydecanoyl-CoA <=> trans-Dec-2-enoyl-CoA + H2O (R04744, EC 4.2.1.17). Catalysed by enoyl-CoA hydratase: paaF; 3-hydroxyacyl-CoA dehydrogenase / enoyl-CoA hydratase / 3-hydroxybutyryl-CoA epimerase: fadJ; 3-hydroxyacyl-CoA dehydrogenase / enoyl-CoA hydratase / 3-hydroxybutyryl-CoA epimerase / enoyl-CoA isomerase: fadB.
15. (S)-Hydroxydecanoyl-CoA <=> 3-Oxodecanoyl-CoA. Reaction R04743. No gene is listed for this step.
16. 3-Oxodecanoyl-CoA <=> Octanoyl-CoA + Acetyl-CoA. Octanoyl-CoA + Acetyl-CoA <=> CoA + 3-Oxodecanoyl-CoA (R03778, EC 2.3.1.16). Catalysed by acetyl-CoA acyltransferase: fadI, fadA.
17. Octanoyl-CoA => trans-Oct-2-enoyl-CoA. Octanoyl-CoA + FAD <=> trans-Oct-2-enoyl-CoA + FADH2 (R03777, EC 1.3.99.-). Catalysed by acyl-CoA dehydrogenase: fadE.
18. trans-Oct-2-enoyl-CoA <=> (S)-3-Hydroxyoctanoyl-CoA. (S)-3-Hydroxyoctanoyl-CoA <=> trans-Oct-2-enoyl-CoA + H2O (R04746, EC 4.2.1.17). Catalysed by enoyl-CoA hydratase: paaF; 3-hydroxyacyl-CoA dehydrogenase / enoyl-CoA hydratase / 3-hydroxybutyryl-CoA epimerase: fadJ; 3-hydroxyacyl-CoA dehydrogenase / enoyl-CoA hydratase / 3-hydroxybutyryl-CoA epimerase / enoyl-CoA isomerase: fadB.
19. (S)-3-Hydroxyoctanoyl-CoA <=> 3-Oxooctanoyl-CoA. (S)-3-Hydroxyoctanoyl-CoA + NAD+ <=> 3-Oxooctanoyl-CoA + NADH + H+ (R04745, EC 1.1.1.35). Catalysed by 3-hydroxyacyl-CoA dehydrogenase / enoyl-CoA hydratase / 3-hydroxybutyryl-CoA epimerase: fadJ; 3-hydroxyacyl-CoA dehydrogenase / enoyl-CoA hydratase / 3-hydroxybutyryl-CoA epimerase / enoyl-CoA isomerase: fadB.
20. 3-Oxooctanoyl-CoA <=> Hexanoyl-CoA + Acetyl-CoA. Hexanoyl-CoA + Acetyl-CoA <=> CoA + 3-Oxooctanoyl-CoA (R04747, EC 2.3.1.16). Catalysed by acetyl-CoA acyltransferase: fadI, fadA.
21. Hexanoyl-CoA => trans-Hex-2-enoyl-CoA. Hexanoyl-CoA + FAD <=> trans-Hex-2-enoyl-CoA + FADH2 (R04751, EC 1.3.99.-). Catalysed by acyl-CoA dehydrogenase: fadE.
22. trans-Hex-2-enoyl-CoA <=> (S)-Hydroxyhexanoyl-CoA. (S)-Hydroxyhexanoyl-CoA <=> trans-Hex-2-enoyl-CoA + H2O (R04749, EC 4.2.1.17). Catalysed by enoyl-CoA hydratase: paaF; 3-hydroxyacyl-CoA dehydrogenase / enoyl-CoA hydratase / 3-hydroxybutyryl-CoA epimerase: fadJ; 3-hydroxyacyl-CoA dehydrogenase / enoyl-CoA hydratase / 3-hydroxybutyryl-CoA epimerase / enoyl-CoA isomerase: fadB.
23. (S)-Hydroxyhexanoyl-CoA <=> 3-Oxohexanoyl-CoA. (S)-Hydroxyhexanoyl-CoA + NAD+ <=> 3-Oxohexanoyl-CoA + NADH + H+ (R04748, EC 1.1.1.35). Catalysed by 3-hydroxyacyl-CoA dehydrogenase / enoyl-CoA hydratase / 3-hydroxybutyryl-CoA epimerase: fadJ; 3-hydroxyacyl-CoA dehydrogenase / enoyl-CoA hydratase / 3-hydroxybutyryl-CoA epimerase / enoyl-CoA isomerase: fadB.
24. 3-Oxohexanoyl-CoA <=> Butanoyl-CoA + Acetyl-CoA. Acetyl-CoA + Butanoyl-CoA <=> CoA + 3-Oxohexanoyl-CoA (R01177, EC 2.3.1.16, 2.3.1.9). Catalysed by acetyl-CoA C-acetyltransferase: yqeF (EBL_c07850), thlA (EBL_c31010); acetyl-CoA acyltransferase: fadI, fadA.
25. Butanoyl-CoA <=> Crotonoyl-CoA. Butanoyl-CoA + FAD <=> FADH2 + Crotonoyl-CoA (R01175, EC 1.3.99.-). Catalysed by acyl-CoA dehydrogenase: fadE.
26. Crotonoyl-CoA <=> (S)-3-Hydroxybutanoyl-CoA. (S)-3-Hydroxybutanoyl-CoA <=> Crotonoyl-CoA + H2O (R03026, EC 4.2.1.17). Catalysed by enoyl-CoA hydratase: paaF; 3-hydroxyacyl-CoA dehydrogenase / enoyl-CoA hydratase / 3-hydroxybutyryl-CoA epimerase: fadJ; 3-hydroxyacyl-CoA dehydrogenase / enoyl-CoA hydratase / 3-hydroxybutyryl-CoA epimerase / enoyl-CoA isomerase: fadB.
27. (S)-3-Hydroxybutanoyl-CoA <=> Acetoacetyl-CoA. (S)-3-Hydroxybutanoyl-CoA + NAD+ <=> Acetoacetyl-CoA + NADH + H+ (R01975, EC 1.1.1.35). Catalysed by 3-hydroxyacyl-CoA dehydrogenase / enoyl-CoA hydratase / 3-hydroxybutyryl-CoA epimerase: fadJ; 3-hydroxyacyl-CoA dehydrogenase / enoyl-CoA hydratase / 3-hydroxybutyryl-CoA epimerase / enoyl-CoA isomerase: fadB.
28. Acetoacetyl-CoA <=> Acetyl-CoA. 2 Acetyl-CoA <=> CoA + Acetoacetyl-CoA (R00238, EC 2.3.1.16, 2.3.1.9). Catalysed by acetyl-CoA C-acetyltransferase: yqeF, thlA; acetyl-CoA acyltransferase: fadI, fadA.

## Fatty acid biosynthesis, initiation (module M00082, complete in this genome)
1. Acetyl-CoA => Malonyl-CoA. ATP + Acetyl-CoA + HCO3- <=> ADP + Orthophosphate + Malonyl-CoA (R00742, EC 6.4.1.2). Catalysed by acetyl-CoA carboxylase, biotin carboxylase subunit: accC (EBL_c03370); acetyl-CoA carboxylase carboxyl transferase subunit alpha: accA (EBL_c31800); acetyl-CoA carboxylase carboxyl transferase subunit beta: accD (EBL_c12310); acetyl-CoA carboxylase biotin carboxyl carrier protein: accB (EBL_c03380); acetyl-CoA/propionyl-CoA/long-chain acyl-CoA carboxylase, biotin carboxylase, biotin carboxyl carrier protein: EBL_c28340.
2. Malonyl-CoA => Malonyl-[acyl-carrier protein]. Malonyl-CoA + Acyl-carrier protein <=> CoA + Malonyl-[acyl-carrier protein] (R01626, EC 2.3.1.39). Catalysed by [acyl-carrier-protein] S-malonyltransferase: fabD (EBL_c24080).
3. From the substrate of step 1: Acetyl-CoA => Acetyl-[acyl-carrier protein]. Reaction R01624. No gene is listed for this step.
4. Acetyl-[acyl-carrier protein] + Malonyl-[acyl-carrier protein] => Acetoacetyl-[acp]. Reaction R04355 (fabB, fabF), as in step 1 of module M00083.
Alternative to steps 3-4: Acetyl-CoA + Malonyl-[acyl-carrier protein] => Acetoacetyl-[acp]. Acetyl-CoA + Malonyl-[acyl-carrier protein] <=> Acetoacetyl-[acp] + CoA + CO2 (R10707, EC 2.3.1.180). Catalysed by 3-oxoacyl-[acyl-carrier-protein] synthase III: fabH (EBL_c24090).

## Further reactions
Hexadecanoic acid => Palmitoyl-CoA. ATP + Hexadecanoic acid + CoA <=> AMP + Palmitoyl-CoA + Diphosphate (R01280, EC 6.2.1.3). Catalysed by long-chain-fatty-acid---CoA ligase: EBL_c17760.
Hexadecanoyl-[acp] => 3-Oxostearoyl-[acp]. Hexadecanoyl-[acp] + Malonyl-[acyl-carrier protein] <=> 3-Oxostearoyl-[acp] + Acyl-carrier protein + CO2 (R07762, EC 2.3.1.179, 2.3.1.41). Catalysed by 3-oxoacyl-[acyl-carrier-protein] synthase I: fabB; 3-oxoacyl-[acyl-carrier-protein] synthase II: fabF.
3-Oxostearoyl-[acp] => (3R)-3-Hydroxyoctadecanoyl-[acyl-carrier protein]. 3-Oxostearoyl-[acp] + NADPH + H+ <=> (3R)-3-Hydroxyoctadecanoyl-[acyl-carrier protein] + NADP+ (R07763, EC 1.1.1.100). Catalysed by 3-oxoacyl-[acyl-carrier protein] reductase: fabG, EBL_c31000.
(3R)-3-Hydroxyoctadecanoyl-[acyl-carrier protein] => (2E)-Octadecenoyl-[acp]. (3R)-3-Hydroxyoctadecanoyl-[acyl-carrier protein] <=> (2E)-Octadecenoyl-[acp] + H2O (R07764, EC 2.3.1.-, 4.2.1.-). Catalysed by 3-hydroxyacyl-[acyl-carrier-protein] dehydratase: fabZ.
(2E)-Octadecenoyl-[acp] => Octadecanoyl-[acyl-carrier protein]. (2E)-Octadecenoyl-[acp] + NADH + H+ <=> Octadecanoyl-[acyl-carrier protein] + NAD+ (R07765, EC 1.3.1.9). Catalysed by enoyl-[acyl-carrier protein] reductase I: EBL_c16400.

## Modules complete in this genome
beta-Oxidation, acyl-CoA synthesis (M00086)
Fatty acid biosynthesis, initiation (M00082)
Fatty acid biosynthesis, elongation (M00083)
beta-Oxidation (M00087)
